One subsystem of output_orthofinder_from_CFT073 (PaulineGHG/aucomana), a genome-scale metabolic model of an organism or community that the file does not name: 7 reactions and 13 genes.

1. Fumarate hydratase class II
   (S)-malate <-> H2O + fumarate  (cytosol)
   Genes: (SF1635) or (SF4101) or (SF1634)

2. Succinate dehydrogenase flavoprotein subunit
   an electron-transfer quinone + succinate <-> an electron-transfer quinol + fumarate  (cytosol)
   Genes: (SF0574) or (SF4311) or (SF0573) or (SF4312)

3. NAD-dependent malic enzyme
   (S)-malate + NAD+ <-> oxaloacetate + NADH + H+  (cytosol)
   Genes: (SF3276) or (SF1746)

4. Citrate synthase
   acetyl-CoA + H2O + oxaloacetate -> citrate + coenzyme A + H+  (cytosol)
   Genes: SF0577

5. Aconitate hydratase 2
   citrate <-> cis-aconitate + H2O  (cytosol)
   Genes: (SF1280) or (SF0115)

6. cis-aconitate hydratase
   cis-aconitate + H2O <-> D-threo-isocitrate  (cytosol)
   Genes: (SF1280) or (SF0115)

7. Isocitrate dehydrogenase (NADP)
   D-threo-isocitrate + NADP+ <-> 2-oxoglutarate + CO2 + NADPH  (cytosol)
   Genes: SF1155

Genes: SF1280, SF0115, SF0577, SF1635, SF4101, SF1634, SF1155, SF3276, SF1746, SF0574, SF4311, SF0573, SF4312

Subsystem: TCA cycle IV (2-oxoglutarate decarboxylase)